SRR9206504.asm1 (Gibbons-Lab/2021_microbiome_course_data): One carbon pool by folate
Organism: an organism or community that the file does not name
3 reactions and 4 genes.
The model file names no subsystems; reactions are grouped by the subsystem or pathway that their identifiers have in BiGG, VMH, KEGG or MetaCyc, so a group may be only a fragment of its pathway.

- 7,8-Dihydrofolate + H+ + Nicotinamide adenine dinucleotide - reduced => Nicotinamide adenine dinucleotide + 5,6,7,8-Tetrahydrofolate in the cytosol. Dihydrofolate reductase (NAD+) (EC 1.5.1.3), encoded by k141_33_105.
- S Aminomethyldihydrolipoylprotein CH6NS2X + 5,6,7,8-Tetrahydrofolate => Dihydrolipolprotein H2S2X + 5,10-Methylenetetrahydrofolate + Ammonium in the cytosol. Glycine cleavage complex (EC 2.1.2.10), encoded by k141_39_99 or (k141_11_80 and k141_39_99).
- N1-(5-Phospho-D-ribosyl)glycinamide + H2O + 5,10-Methenyltetrahydrofolate => N2-Formyl-N1-(5-phospho-D-ribosyl)glycinamide + 2 H+ + 5,6,7,8-Tetrahydrofolate in the cytosol. FGFT_1, encoded by k141_82_12.